Listeria monocytogenes ATCC 19117 (complicatedZ/CGP): Glyoxylate and dicarboxylate metabolism
Organism: Listeria monocytogenes ATCC 19117
10 reactions and 6 genes.

reaction | equation | compartment | EC | gene rule | PMID
2-Hydroxy-3-oxoadipate glyoxylate-lyase (carboxylating) | 2-Hydroxy-3-oxoadipate + CO2 <-> 2-Oxoglutarate + glyoxylate + H+ | cytosol | - | ATE45_RS10900 | -
glyoxalate carboligase | 2 glyoxylate + H+ -> 2-Hydroxy-3-oxopropanoate + CO2 | cytosol | 4.1.1.47 | - | -
tartronate semialdehyde reductase irreversible | 2-Hydroxy-3-oxopropanoate + H+ + NADH -> D-glycerate + NAD+ | cytosol | - | ATE45_RS07650 or ATE45_RS07650 | -
tartronate semialdehyde reductase, NADP | 2-Hydroxy-3-oxopropanoate + H+ + NADPH <-> D-glycerate + NADP+ | cytosol | 1.1.1.60 | ATE45_RS07650 or ATE45_RS07650 | -
Glyoxylate Oxidase | glyoxylate + H2O + NAD+ -> 2 H+ + NADH + oxalate(2-) | cytosol | - | WP_003724705.1 | -
Glycolate dehydrogenase (NAD) | glyoxylate + H+ + NADH -> glycolate + NAD+ | cytosol | 1.1.1.26 | (ATE45_RS02925 and ATE45_RS02925) or ATE45_RS02925 | -
Glycolaldehyde dehydrogenase | glycolaldehyde + H2O + NAD+ <-> glycolate + 2 H+ + NADH | cytosol | 1.2.1.21 | - | -
Glycolate Dehydrogenase (NADP) | glyoxylate + H+ + NADPH -> glycolate + NADP+ | cytosol | 1.1.1.79 | ATE45_RS02925 and ATE45_RS02925 | -
Formate Dehydrogenase | Formate + NAD+ -> CO2 + NADH | cytosol | 1.2.1.2 | ATE45_RS01045 or ATE45_RS01035 | -
lacaldehyde reductase (S-propane-1,2-diol forming) | H+ + (S)-lactaldehyde + NADH <-> (S)-propane-1,2-diol + NAD+ | cytosol | 1.1.1.77 | - | -

Genes: ATE45_RS10900, ATE45_RS01045, ATE45_RS01035, WP_003724705.1, ATE45_RS02925, ATE45_RS07650